Fructose and mannose metabolism - Bordetella bronchiseptica RB50
KEGG pathway bbr00051
Organism: Bordetella bronchiseptica RB50 (Prokaryotes > Bacteria > Betaproteobacteria > Bordetella)
Genes are placed on KEGG's reference pathway by orthology. The organism may not use every step.
Class: Metabolism > Carbohydrate metabolism

Reactions
- D-Mannose 6-phosphate <=> D-Mannose 1-phosphate (R01818, EC 5.4.2.8). Catalysed by phosphomannomutase / phosphoglucomutase: pgm (BB0885), pgm (BB1800).
- D-Fructose 1,6-bisphosphate => D-Fructose 6-phosphate. D-Fructose 1,6-bisphosphate + H2O <=> D-Fructose 6-phosphate + Orthophosphate (R00762, EC 3.1.3.11). Catalysed by fructose-1,6-bisphosphatase I: fbp (BB1929).
- D-Fructose 1,6-bisphosphate <=> D-Glyceraldehyde 3-phosphate. D-Fructose 1,6-bisphosphate <=> Glycerone phosphate + D-Glyceraldehyde 3-phosphate (R01068, EC 4.1.2.13). Catalysed by fructose-bisphosphate aldolase, class II: fba (BB1408).
- D-Glyceraldehyde 3-phosphate <=> Glycerone phosphate (R01015, EC 5.3.1.1). Catalysed by triosephosphate isomerase (TIM): tpiA (BB3876).
- D-Fructose 1-phosphate <=> Glycerone phosphate + D-Glyceraldehyde (R02568, EC 4.1.2.13). Catalysed by fructose-bisphosphate aldolase, class II: fba.
- D-Mannose => D-Mannose 6-phosphate. Protein N(pi)-phospho-L-histidine + D-Mannose <=> Protein histidine + D-Mannose 6-phosphate (R02630, EC 2.7.1.191). Catalysed by mannose PTS system EIIA component: BB2153.
- L-Fuculose 1-phosphate => (S)-Lactaldehyde + Glycerone phosphate. L-Fuculose 1-phosphate <=> Glycerone phosphate + (S)-Lactaldehyde (R02262, EC 4.1.2.17). Catalysed by L-fuculose-phosphate aldolase: BB3078.
